iEKO11_1354 (pascalaldo/bigg_models_data): tRNA charging
Organism: an organism or community that the file does not name
22 reactions and 23 genes.
The model file names no subsystems; reactions are grouped by the subsystem or pathway that their identifiers have in BiGG, VMH, KEGG or MetaCyc, so a group may be only a fragment of its pathway.

1. Alanyl-tRNA synthetase, EC 6.1.1.7
   L-Alanine + ATP + tRNA(Ala) -> L-Alanyl-tRNA(Ala) + AMP + Diphosphate  (cytosol)
   Genes: EKO11_1078

2. Arginyl-tRNA synthetase, EC 6.1.1.19
   L-Arginine + ATP + tRNA(Arg) -> AMP + L-Arginyl-tRNA(Arg) + Diphosphate  (cytosol)
   Genes: EKO11_1892

3. Asparaginyl-tRNA synthetase, EC 6.1.1.22
   L-Asparagine + ATP + tRNA(Asn) -> AMP + L-Asparaginyl-tRNA(Asn) + Diphosphate  (cytosol)
   Genes: EKO11_2900

4. Aspartyl-tRNA synthetase, EC 6.1.1.12, 6.1.1.23
   L-Aspartate + ATP + tRNA(Asp) -> AMP + L-Aspartyl-tRNA(Asp) + Diphosphate  (cytosol)
   Genes: EKO11_1902

5. Cysteinyl-tRNA synthetase, EC 6.1.1.15, 6.1.1.16
   ATP + L-Cysteine + tRNA(Cys) -> AMP + L-Cysteinyl-tRNA(Cys) + Diphosphate  (cytosol)
   Genes: EKO11_3321

6. Glutaminyl-tRNA synthetase, EC 6.1.1.18
   ATP + L-Glutamine + tRNA(Gln) -> AMP + L-Glutaminyl-tRNA(Gln) + Diphosphate  (cytosol)
   Genes: EKO11_3197

7. Glycyl-tRNA synthetase, EC 6.1.1.14
   ATP + Glycine + tRNA(Gly) -> AMP + Glycyl-tRNA(Gly) + Diphosphate  (cytosol)
   Genes: EKO11_0168 and EKO11_0167

8. Histidyl-tRNA synthetase, EC 6.1.1.21
   ATP + L-Histidine + tRNA(His) -> AMP + L-Histidyl-tRNA(His) + Diphosphate  (cytosol)
   Genes: EKO11_1219

9. Isoleucyl-tRNA synthetase, EC 6.1.1.5
   ATP + L-Isoleucine + tRNA(Ile) -> AMP + L-Isoleucyl-tRNA(Ile) + Diphosphate  (cytosol)
   Genes: EKO11_3887

10. Leucyl-tRNA synthetase, EC 6.1.1.4
   ATP + L-Leucine + tRNA(Leu) -> AMP + L-Leucyl-tRNA(Leu) + Diphosphate  (cytosol)
   Genes: EKO11_3224

11. Lysyl-tRNA synthetase, EC 6.1.1.6
   ATP + L-Lysine + tRNA(Lys) -> AMP + L-Lysine-tRNA (Lys) + Diphosphate  (cytosol)
   Genes: EKO11_0841

12. Methionyl-tRNA synthetase, EC 6.1.1.10
   ATP + L-Methionine + tRNA(Met) -> AMP + L-Methionyl-tRNA (Met) + Diphosphate  (cytosol)
   Genes: EKO11_1640

13. Methionyl-tRNA formyltransferase, EC 2.1.2.9
   10-Formyltetrahydrofolate + L-Methionyl-tRNA (Met) -> N-Formylmethionyl-tRNA + H+ + 5,6,7,8-Tetrahydrofolate  (cytosol)
   Genes: EKO11_0444

14. Phenylalanyl-tRNA synthetase, EC 6.1.1.20
   ATP + L-Phenylalanine + tRNA(Phe) -> AMP + L-Phenylalanyl-tRNA(Phe) + Diphosphate  (cytosol)
   Genes: EKO11_2062 and EKO11_2061

15. Prolyl-tRNA synthetase, EC 6.1.1.15
   ATP + L-Proline + tRNA(Pro) -> AMP + Diphosphate + L-Prolyl-tRNA(Pro)  (cytosol)
   Genes: EKO11_3723

16. Seryl-tRNA synthetase, EC 6.1.1.11
   ATP + L-Serine + tRNA(Ser) -> AMP + Diphosphate + L-Seryl-tRNA(Ser)  (cytosol)
   Genes: EKO11_2944

17. Seryl-tRNA synthetase (selenocystein), EC 6.1.1.11
   ATP + L-Serine + tRNA(SeCys) -> AMP + Diphosphate + L-Seryl-tRNA(Sec)  (cytosol)
   Genes: EKO11_2944

18. selenocysteine synthase, EC 2.9.1.1
   Selenophosphate + L-Seryl-tRNA(Sec) -> H+ + Phosphate + L-Selenocysteinyl-tRNA(Sec)  (cytosol)
   Genes: EKO11_0134

19. Threonyl-tRNA synthetase, EC 6.1.1.3
   ATP + L-Threonine + tRNA(Thr) -> AMP + Diphosphate + L-Threonyl-tRNA(Thr)  (cytosol)
   Genes: EKO11_2057

20. Tryptophanyl-tRNA synthetase, EC 6.1.1.2
   ATP + tRNA(Trp) + L-Tryptophan -> AMP + Diphosphate + L-Tryptophanyl-tRNA(Trp)  (cytosol)
   Genes: EKO11_0361

21. tyrosyl-tRNA synthetase, EC 6.1.1.1
   ATP + tRNA(Tyr) + L-Tyrosine -> AMP + Diphosphate + L-Tyrosyl-tRNA(Tyr)  (cytosol)
   Genes: EKO11_2137

22. Valyl-tRNA synthetase, EC 6.1.1.9
   ATP + tRNA(Val) + L-Valine -> AMP + Diphosphate + L-Valyl-tRNA(Val)  (cytosol)
   Genes: EKO11_4055

Genes: EKO11_1078, EKO11_1892, EKO11_2900, EKO11_1902, EKO11_3321, EKO11_0444, EKO11_3197, EKO11_0168, EKO11_0167, EKO11_1219, EKO11_3887, EKO11_3224, EKO11_0841, EKO11_1640, EKO11_2062, EKO11_2061, EKO11_3723, EKO11_0134, EKO11_2944, EKO11_2057, EKO11_0361, EKO11_2137, EKO11_4055